EMBL GEMs Lactobacillus rapi DSM 19907 JCM 15042: Methionine Metabolism
Organism: Lactobacillus rapi DSM 19907 JCM 15042
21 reactions and 13 genes.
The model file names no subsystems; reactions are grouped by the subsystem or pathway that their identifiers have in BiGG, VMH, KEGG or MetaCyc, so a group may be only a fragment of its pathway.

1. Homoserine O trans acetylase, EC 2.3.1.31
   Acetyl-CoA + L-Homoserine <=> CoA + O Acetyl L homoserine  (cytosol)
   Genes: WP_054749099.1 or WP_056983330.1

2. O acetylhomoserine  thiol  lyase, EC 2.5.1.49
   Hydrogen sulfide + O Acetyl L homoserine => Acetate + H+ + L-Homocysteine  (cytosol)
   Genes: WP_054746959.1 or WP_056983330.1

3. Methionine synthase, EC 2.1.1.13
   5-Methyltetrahydrofolate + L-Homocysteine => H+ + L-Methionine + 5,6,7,8-Tetrahydrofolate  (cytosol)
   Genes: WP_054748448.1 or WP_056981812.1 or WP_082622262.1

4. Methionine adenosyltransferase, EC 2.5.1.6
   ATP + H2O + L-Methionine => S-Adenosyl-L-methionine + Phosphate + Diphosphate  (cytosol)
   Genes: WP_054746725.1

5. Cytosine 5 methyltransferase, EC 2.1.1.37
   S-Adenosyl-L-methionine + Cytosine <=> S-Adenosyl-L-homocysteine + H+ + 5-Methylcytosine  (cytosol)
   Genes: WP_054748029.1

6. S-adenosylhomocysteine nucleosidase, EC 3.2.2.9
   S-Adenosyl-L-homocysteine + H2O => Adenine + S-Ribosyl-L-homocysteine  (cytosol)
   Genes: WP_056981022.1

7. S-ribosylhomocysteine cleavage enzyme, EC 4.4.1.21
   S-Ribosyl-L-homocysteine => 4,5-dihydroxy-2,3-pentanedione + L-Homocysteine  (cytosol)
   Genes: WP_054746957.1

8. 4,5-dihydroxy-2,3-pentanedione cyclization (spontaneous)
   4,5-dihydroxy-2,3-pentanedione => (2R,4S)-2-methyl-2,4-dihydroxydihydrofuran-3-one  (cytosol)
   Genes: none (spontaneous)

9. (2R,4S)-2-methyl-2,3,3,4-tetrahydroxytetrahydrofuran synthesis (spontaneous)
   H2O + (2R,4S)-2-methyl-2,4-dihydroxydihydrofuran-3-one => (2R,4S)-2-methyl-2,3,3,4-tetrahydroxytetrahydrofuran  (cytosol)
   Genes: none (spontaneous)

10. METS, EC 2.1.1.13
   5-Methyltetrahydrofolate + L-Homocysteine => L-Methionine + 5,6,7,8-Tetrahydrofolate  (cytosol)
   Genes: WP_056981812.1

11. Methionine oxidation (spontaneous)
   Hydrogen peroxide + L-Methionine => H2O + L-Methionine Sulfoxide  (cytosol)
   Genes: none (spontaneous)

12. L-methionine-S-oxide reductase, EC 1.8.4.14
   L-Methionine Sulfoxide + Reduced thioredoxin => H2O + L-Methionine + Oxidized thioredoxin  (cytosol)
   Genes: WP_054746648.1

13. Methionine oxidation 2 (spontaneous)
   Hydrogen peroxide + L-Methionine => H2O + L-methionine-R-sulfoxide  (cytosol)
   Genes: none (spontaneous)

14. L-methionine-R-sulfoxide reductase, EC 1.8.4.14
   L-methionine-R-sulfoxide + Reduced thioredoxin => H2O + L-Methionine + Oxidized thioredoxin  (cytosol)
   Genes: WP_054746648.1

15. Metb1, EC 2.5.1.48
   L-Cysteine + O Acetyl L homoserine => Acetate + L-Cystathionine + H+  (cytosol)
   Genes: WP_054746959.1

16. Cystathionine g lyase, EC 4.4.1.1
   L-Cystathionine + H2O => 2-Oxobutanoate + L-Cysteine + Ammonium  (cytosol)
   Genes: WP_054746959.1

17. O-succinylhomoserine lyase (L-cysteine), EC 2.5.1.48
   L-Cysteine + O-Succinyl-L-homoserine => L-Cystathionine + H+ + Succinate  (cytosol)
   Genes: WP_054746959.1 or WP_056983330.1

18. Cystathionine b-lyase, EC 4.4.1.8
   L-Cystathionine + H2O => L-Homocysteine + Ammonium + Pyruvate  (cytosol)
   Genes: WP_056983297.1 or WP_056983330.1

19. Homoserine O-succinyltransferase, EC 2.3.1.46
   L-Homoserine + Succinyl-CoA => CoA + O-Succinyl-L-homoserine  (cytosol)
   Genes: WP_054749099.1

20. O-succinylhomoserine lyase (H2S), EC 2.5.1.48
   Hydrogen sulfide + O-Succinyl-L-homoserine => H+ + L-Homocysteine + Succinate  (cytosol)
   Genes: WP_054746959.1 or WP_056983330.1

21. O succinylhomoserine lyase  elimination   reversible, EC 4.2.99.9
   H2O + O-Succinyl-L-homoserine => 2-Oxobutanoate + H+ + Ammonium + Succinate  (cytosol)
   Genes: WP_054746959.1 or WP_054748638.1